AGORA2 Enterococcus faecium 109 A1: genome-scale metabolic model of Enterococcus faecium 109 A1 (version 2.01)
AGORA2 reconstructs the metabolism of human-associated microbes: drafts from KBase/ModelSEED refined with the DEMETER pipeline (Heinken et al. 2023, PMID 36658342).

The model has 1050 reactions, 927 metabolites and 726 genes. Metabolites by compartment: cytosol 779, extracellular space 148.

Subsystems (reactions, genes):
- Exchange/demand reaction: 161, 113
- Transport, extracellular: 156, 175
- Glycerophospholipid metabolism: 112, 20
- Fatty acid synthesis: 90, 5
- Cell wall biosynthesis: 57, 27
- Nucleotide interconversion: 57, 31
- Glycolysis/gluconeogenesis: 29, 39
- Pentose phosphate pathway: 24, 23
- Pyrimidine synthesis: 22, 16
- Ubiquinone and other terpenoid-quinone biosynthesis: 19, 2
- Pyruvate metabolism: 18, 19
- Peptide metabolism: 18, 3
- Arginine and proline metabolism: 12, 14
- Aminosugar metabolism: 12, 12
- Methionine and cysteine metabolism: 12, 17
- Terpenoid backbone biosynthesis: 12, 4
- Purine synthesis: 11, 12
- Phenylalanine metabolism: 11, 14
- Folate metabolism: 11, 11
- Galactose metabolism: 10, 13
- NAD metabolism: 10, 8
- Pentose and glucuronate interconversions: 9, 9
- CoA synthesis: 9, 9
- Starch and sucrose metabolism: 9, 10
- Fructose and mannose metabolism: 9, 9
- Glycine, serine, alanine, and threonine metabolism: 8, 8
- Lysine metabolism: 7, 6
- Purine catabolism: 7, 6
- Valine, leucine, and isoleucine metabolism: 7, 4
- Plant polysaccharide degradation: 7, 3
- Pyrimidine catabolism: 7, 6
- Vitamin B12 metabolism: 6, 0
- Alanine and aspartate metabolism: 6, 8
- Reactions with no subsystem: 6, 6
- Tyrosine metabolism: 5, 9
- Squalene and cholesterol synthesis: 5, 5
- Citric acid cycle: 5, 5
- Thiamine metabolism: 5, 6
- Nucleotide salvage pathway: 4, 5
- Glutamate metabolism: 4, 4
- Glutathione metabolism: 4, 5
- Drug metabolism: 4, 2
- Cholesterol metabolism: 4, 4
- Vitamin B6 metabolism: 4, 5
- Vitamin B2 metabolism: 4, 7
- Bile acid metabolism: 4, 2
- Inositol phosphate metabolism: 3, 1
- Propanoate metabolism: 3, 3
- Benzoate degradation: 2, 2
- Butanoate metabolism: 2, 1
- Fatty acid oxidation: 2, 4
- Nucleotide sugar metabolism: 2, 3
- Urea cycle: 2, 1
- Others: 2, 5
- ROS detoxification: 2, 3
- Glyoxylate and dicarboxylate metabolism: 2, 1
- Phosphonate and phosphinate metabolism: 1, 1
- Ascorbate and aldarate metabolism: 1, 1
- Biotin metabolism: 1, 3
- Heme synthesis: 1, 1
- Heparan sulfate degradation: 1, 2
- tRNA Charging: 1, 1
- Miscellaneous: 1, 0
- Selenoamino acid metabolism: 1, 1
- Biosynthesis of siderophore group nonribosomal peptides: 1, 2
- Aminophosphonate metabolism: 1, 1
- Oxidative phosphorylation: 1, 1
- Lipoate metabolism: 1, 1
- Lipopolysaccharide biosynthesis: 1, 1
- Sulfur metabolism: 1, 3
- Unassigned: 1, 3